Biosynthesis of various siderophores - Haemophilus influenzae PittGG (nontypeable)
KEGG pathway hiq00975
Organism: Haemophilus influenzae PittGG (nontypeable) (Prokaryotes > Bacteria > other Gammaproteobacteria > Haemophilus)
Genes are placed on KEGG's reference pathway by orthology. The organism may not use every step.
Only part of this genome's gene assignments is listed here.
Class: Metabolism > Biosynthesis of other secondary metabolites

Reactions:
* Links L-Aspartate 4-semialdehyde and L-2,4-Diaminobutanoate. L-Glutamate + L-Aspartate 4-semialdehyde <=> 2-Oxoglutarate + L-2,4-Diaminobutanoate (R06977, EC 2.6.1.76). Catalysed by diaminobutyrate-2-oxoglutarate transaminase: CGSHiGG_08315.
* Links L-2,4-Diaminobutanoate and 1,3-Diaminopropane. L-2,4-Diaminobutanoate <=> 1,3-Diaminopropane + CO2 (R07650, EC 4.1.1.86). Catalysed by L-2,4-diaminobutyrate decarboxylase: CGSHiGG_08300.
